Organism: Saccharomyces cerevisiae
Category: Metabolite Pathway / Metabolic

Summary
The biosynthesis of cardiolipin (CL) begins in the endoplasmic reticulum. Glycerone phosphate interacts with an NADPH resulting in the release of NADP and glycerol 3-phosphate. Glycerol 3-phosphate reacts with glycerol-3-phosphate O-acyltransferase resulting in the release of 1-acyl-sn-glycerol 3-phosphate (lysophosphatidic acid or LysoPA). The resulting compound reacts with an acyl-CoA via lysophosphatidate acyltransferase, resulting in the release of a phosphatidic acid (PA or 1,2-diacyl-sn-glycerol 3-phosphate). Phosphatidic acid is transported to the mitochondrial outer membrane. Once in, it gets transported into the mitochondrial inner membrane. The phosphatidic acid reacts with cytidine triphosphate through a phosphatidate cytidyltransferase resulting in the release of a CDP-diacylglycerol (CDP-DG). The resulting compound reacts with a glycerol 3-phosphate through a CDP-diacylglycerol-glycerol-3-phosphate 3-phosphatidyltransferase resulting in the release of cytidine monophosphate and phosphatidylglycerophosphate (PGP). PGP reacts with phosphatidylglycerophosphatase GEP4 resulting in the release of phosphatidylglycerol (PG). PG reacts with a CDP-DG through a cardiolipin synthase resulting in the release of CL and cytidine monophosphate. Cardiolipin remodelling begins with the removal of an acyl chain to form 1-monolysocardiolipin (1-MLCL) via the lipase Cld1p. This is followed by the enzyme Taz1p transferring an acyl chain from a phospholipid (e.g. phosphatidylcholine) to reform cardiolipin.

Reactions and transport
1. Hydrogen Ion + Glycerone phosphate + NADPH => NADP + Glycerol 3-phosphate
2. (2E)-Hexadecenoyl-CoA + Glycerol 3-phosphate => Coenzyme A + 1-palmitoylglycerol 3-phosphate; catalysed by Glycerol-3-phosphate O-acyltransferase (GPT2, SCT1)
3. Palmityl-CoA + 1-palmitoylglycerol 3-phosphate => Coenzyme A + PA(10:0/14:1(9Z)); catalysed by oleoyl-CoA: lysophosphatidate acyltransferase (LOA1, ALE1, TGL4, SLC1, TGL5)
4. Transport: PA(10:0/14:1(9Z)) [Endoplasmic Reticulum] => PA(10:0/14:1(9Z)) [Mitochondrial Outer Membrane]; transporter: ERMES COMPLEX (MMM1, MDM12, MDM10, MDM34)
5. Transport: PA(10:0/14:1(9Z)) [Mitochondrial Outer Membrane] => PA(10:0/14:1(9Z)) [Inner Membrane]; transporter: Ups1/Mdm35p heterodimer (UPS1, MDM35)
6. Cytidine triphosphate + PA(10:0/14:1(9Z)) + Hydrogen Ion => CDP-DG(10:0/14:1(9Z)) + Pyrophosphate; catalysed by Phosphatidate cytidylyltransferase (CDS1, TAM41); EC 2.7.7.41
7. CDP-DG(10:0/14:1(9Z)) + Glycerol 3-phosphate => Cytidine monophosphate + PGP(16:0/16:0) + Hydrogen Ion; catalysed by CDP-diacylglycerol--glycerol-3-phosphate 3-phosphatidyltransferase (PGS1); EC 2.7.8.5
8. Water + PGP(16:0/16:0) => PG(16:0/16:0) + Phosphate; catalysed by Phosphatidylglycerophosphatase GEP4, mitochondrial (GEP4); EC 3.1.3.27
9. PG(16:0/16:0) + CDP-DG(20:1(13Z)/24:1(11Z)) => Cytidine monophosphate + CL(10:0/14:1(9Z)/20:1(13Z)/24:1(11Z)) + Hydrogen Ion; catalysed by Cardiolipin synthase (CMP-forming) (CRD1); EC 2.7.8.41
10. CL(10:0/14:1(9Z)/20:1(13Z)/24:1(11Z)) => CL(10:0/14:1(9Z)/20:1(13Z)/24:1(11Z)) (the change is not specified)
11. CL(10:0/14:1(9Z)/20:1(13Z)/24:1(11Z)) => 1-MLCL(0:0/10:0/14:1(9Z)/20:1(13Z)); catalysed by lipase Cldp1 (CENPK1137D_3078)
12. 1-MLCL(0:0/10:0/14:1(9Z)/20:1(13Z)) => 2-MLCL(16:0/16:0/16:0/0:0)
13. 2-MLCL(16:0/16:0/16:0/0:0) => 2-MLCL(16:0/16:0/16:0/0:0) (the change is not specified)
14. 2-MLCL(16:0/16:0/16:0/0:0) => CL(10:0/14:1(9Z)/20:1(13Z)/24:1(11Z)); catalysed by transacylase Taz1p (CENPK1137D_1833)

Proteins
Glycerol-3-phosphate O-acyltransferase 2 (GPT2, P36148); Glycerol-3-phosphate O-acyltransferase 1 (SCT1, P32784); acyl-CoA:lyso-phospholipid acyltransferase (ALE1, Q08548); Probable 1-acyl-sn-glycerol-3-phosphate acyltransferase (SLC1, P33333); Lipase 4 (TGL4, P36165); Lysophosphatidic acid:oleoyl-CoA acyltransferase 1 (LOA1, Q06508); Lipase 5 (TGL5, Q12043); CDP-diacylglycerol--glycerol-3-phosphate 3-phosphatidyltransferase (PGS1, P25578); Phosphatidate cytidylyltransferase, mitochondrial (TAM41, P53230); Phosphatidylglycerophosphatase GEP4, mitochondrial (GEP4, P38812); Protein UPS1, mitochondrial (UPS1, Q05776); Mitochondrial distribution and morphology protein 34 (MDM34, P53083); Phosphatidate cytidylyltransferase (CDS1, P38221); Mitochondrial distribution and morphology protein 35 (MDM35, O60200); Maintenance of mitochondrial morphology protein 1 (MMM1, P41800); Mitochondrial distribution and morphology protein 10 (MDM10, P18409); Mitochondrial distribution and morphology protein 12 (MDM12, Q92328); Cardiolipin synthase (CMP-forming) (CRD1, Q07560); lipase Cldp1 (CENPK1137D_3078, N1P9W4); transacylase Taz1p (CENPK1137D_1833, N1NWI7)

Metabolites
(2E)-Hexadecenoyl-CoA; 1-MLCL(0:0/10:0/14:1(9Z)/20:1(13Z)); 1-palmitoylglycerol 3-phosphate; 2-MLCL(16:0/16:0/16:0/0:0); CDP-DG(10:0/14:1(9Z)); CDP-DG(20:1(13Z)/24:1(11Z)); CL(10:0/14:1(9Z)/20:1(13Z)/24:1(11Z)); Coenzyme A; Cytidine monophosphate; Cytidine triphosphate; Glycerol 3-phosphate; Glycerone phosphate; Hydrogen Ion; NADP; NADPH; PA(10:0/14:1(9Z)); PG(16:0/16:0); PGP(16:0/16:0); Palmityl-CoA; Phosphate; Pyrophosphate; Water

References
PMID 8196651, PMID 7961476, PMID 15210723, PMID 7476212, PMID 8789261, PMID 9169874, PMID 11544256, PMID 8196765, PMID 24374639, PMID 7608137, PMID 1332308, PMID 8972579, PMID 8203164

Pathway: Cardiolipin Biosynthesis CL(10:0/14:1(9Z)/20:1(13Z)/24:1(11Z)) (SMP0003905, PW004703)